# Tryptophan metabolism - Mucilaginibacter sp. KACC 22773
KEGG pathway muk00380
Organism: Mucilaginibacter sp. KACC 22773 (Prokaryotes > Bacteria > Bacteroidota > Mucilaginibacter)
Projected from a reference pathway through KEGG orthologs, so not all of it need apply to this organism.
Only part of this genome's gene assignments is listed here.
Class: Metabolism > Amino acid metabolism

[Reactions]
3-Hydroxyanthranilate => Cinnavalininate. 2 3-Hydroxyanthranilate + 4 Oxygen <=> Cinnavalininate + 2 Superoxide + 2 Hydrogen peroxide + 2 H+ (R02670, EC 1.11.1.21). Catalysed by catalase-peroxidase: katG (PQ469_16295).
2-Oxoadipate => Glutaryl-CoA. 2-Oxoadipate + CoA + NAD+ <=> Glutaryl-CoA + CO2 + NADH + H+ (R01933, EC 1.2.1.-). Catalysed by dihydrolipoyl dehydrogenase: lpdA (PQ469_02815), lpdA (PQ469_19555).
